Organism: Rattus norvegicus
Category: Metabolic

## Description
A triglyceride (TG, triacylglycerol, TAG, or triacylglyceride) is an ester derived from glycerol and three fatty acids. Triglycerides are the main constituents of body fat in humans and other animals, as well as vegetable fat. They are also present in the blood to enable the bidirectional transference of adipose fat and blood glucose from the liver, and are a major component of human skin oils (Wikipedia). De novo biosynthesis of triglycerides is also known as the phosphatidic acid pathway, and it is mainly associated with the liver and adipose tissue. All membrane-localized enzymes are coloured dark green in the image. First, dihydroxyacetone phosphate (or glycerone phosphate) from glycolysis is used by the cytosolic enzyme glycerol-3-phosphate dehydrogenase [NAD(+)] to synthesize sn-glycerol 3-phosphate. Second, the mitochondrial outer membrane enzyme glycerol-3-phosphate acyltransferase esterifies an acyl-group to the sn-1 position of sn-glycerol 3-phosphate to form 1-acyl-sn-glycerol 3-phosphate (lysophosphatidic acid or LPA). The next three steps are localized to the endoplasmic reticulum membrane. The enzyme 1-acyl-sn-glycerol-3-phosphate acyltransferase converts LPA into phosphatidic acid (1,2-diacyl-sn-glycerol 3-phosphate) by esterifying an acyl-group to the sn-2 position of the glycerol backbone. Next, magnesium-dependent phosphatidate phosphatase catalyzes the conversion of phosphatidic acid into diacylglycerol. Last, the enzyme diacylglycerol O-acyltransferase synthesizes triacylglycerol from diacylglycerol and a fatty acyl-CoA.

## Steps
1. NADH + Dihydroxyacetone phosphate + Hydrogen Ion => NAD + Glycerol 3-phosphate; catalysed by Glycerol-3-phosphate dehydrogenase [NAD(+)], cytoplasmic (Gpd1l)
2. Decanoyl-CoA + Glycerol 3-phosphate => Coenzyme A + LPA(10:0/0:0); catalysed by Glycerol-3-phosphate acyltransferase 2, mitochondrial (Gpat2)
3. Transport: LPA(10:0/0:0) [Mitochondrial Outer Membrane] => LPA(10:0/0:0) [Endoplasmic Reticulum Membrane]
4. Eicosanoyl-CoA + LPA(10:0/0:0) => Coenzyme A + PA(10:0/20:0); catalysed by 1-acylglycerol-3-phosphate O-acyltransferase 1
5. Water + PA(10:0/20:0) => DG(10:0/20:0/0:0) + Phosphate; catalysed by Lipin 2
6. DG(10:0/20:0/0:0) + Isoeicosanoyl-CoA => Coenzyme A + TG(10:0/20:0/i-20:0); catalysed by Diacylglycerol O-acyltransferase (Dgat1)

## Linked pathways
Glycolysis via Dihydroxyacetone phosphate

## Proteins
Glycerol-3-phosphate dehydrogenase [NAD(+)] (Gpd1l, D3ZAP9); Glycerol-3-phosphate acyltransferase 2, mitochondrial (Gpat2, D3ZI76); 1-acylglycerol-3-phosphate O-acyltransferase 1; Lipin 2; Diacylglycerol O-acyltransferase 1 (Dgat1, Q9ERM3)

## Metabolites
Coenzyme A; DG(10:0/20:0/0:0); Decanoyl-CoA; Dihydroxyacetone phosphate; Eicosanoyl-CoA; Glycerol 3-phosphate; Hydrogen Ion; Isoeicosanoyl-CoA; LPA(10:0/0:0); NAD; NADH; PA(10:0/20:0); Phosphate; TG(10:0/20:0/i-20:0); Water

Pathway: De Novo Triacylglycerol Biosynthesis TG(10:0/20:0/i-20:0) (SMP0105010, PW106051)